blankName (QuantitativeBiology/ai-hackathon-humangem): Carnitine shuttle (endoplasmic reticular)
Organism: Homo sapiens
131 reactions and 7 genes.

1. Acetyl-CoA:carnitine O-acetyltransferase, EC 2.3.1.7
   CoA + O-acetylcarnitine ⇌ acetyl-CoA + L-carnitine  (endoplasmic reticulum)
   Genes: CRAT
   Evidence: PMID 14598172, 2351134, 6361812, 8132483

2. MAR02778
   L-carnitine [cytosol] + O-acetylcarnitine [endoplasmic reticulum] ⇌ L-carnitine [endoplasmic reticulum] + O-acetylcarnitine [cytosol]
   Genes: SLC22A5
   Evidence: PMID 14598172, 18406340, 6361812, 8132483, 1735445, 1988962, 2351134, 2355017, 7892212

3. MAR02783
   L-carnitine [cytosol] + malonyl-carnitine [endoplasmic reticulum] ⇌ L-carnitine [endoplasmic reticulum] + malonyl-carnitine [cytosol]
   Genes: SLC25A20 or SLC25A29
   Evidence: PMID 14598172, 18406340, 6361812, 8132483, 1735445, 1988962, 2351134, 2355017, 7892212

4. palmitoyl-CoA:L-carnitine O-palmitoyltransferase, EC 2.3.1.7
   CoA + malonyl-carnitine ⇌ L-carnitine + malonyl-CoA  (endoplasmic reticulum)
   Genes: CRAT
   Evidence: PMID 1735445, 1988962, 2355017, 6361812, 7892212

5. MAR02787
   dodecanoylcarnitine [endoplasmic reticulum] + L-carnitine [cytosol] ⇌ dodecanoylcarnitine [cytosol] + L-carnitine [endoplasmic reticulum]
   Genes: SLC22A5

6. MAR02788, EC 2.3.1.7
   CoA + dodecanoylcarnitine ⇌ lauroyl-CoA + L-carnitine  (endoplasmic reticulum)
   Genes: CRAT

7. MAR02789
   L-carnitine [cytosol] + tridecanoylcarnitine [endoplasmic reticulum] ⇌ L-carnitine [endoplasmic reticulum] + tridecanoylcarnitine [cytosol]
   Genes: SLC22A5

8. MAR02790, EC 2.3.1.7
   CoA + tridecanoylcarnitine ⇌ L-carnitine + tridecanoyl-CoA  (endoplasmic reticulum)
   Genes: CRAT

9. MAR02791
   L-carnitine [cytosol] + tetradecanoylcarnitine [endoplasmic reticulum] ⇌ L-carnitine [endoplasmic reticulum] + tetradecanoylcarnitine [cytosol]
   Genes: SLC22A5

10. MAR02792, EC 2.3.1.7
   CoA + tetradecanoylcarnitine ⇌ L-carnitine + myristoyl-CoA  (endoplasmic reticulum)
   Genes: CRAT

11. MAR02793
   L-carnitine [cytosol] + tetradecenoylcarnitine(5) [endoplasmic reticulum] ⇌ L-carnitine [endoplasmic reticulum] + tetradecenoylcarnitine(5) [cytosol]
   Genes: SLC22A5

12. MAR02794, EC 2.3.1.7
   (9E)-tetradecenoyl-CoA + L-carnitine ⇌ CoA + tetradecenoylcarnitine(5)  (endoplasmic reticulum)
   Genes: CRAT

13. MAR02795
   L-carnitine [cytosol] + tetradecenoylcarnitine(7) [endoplasmic reticulum] ⇌ L-carnitine [endoplasmic reticulum] + tetradecenoylcarnitine(7) [cytosol]
   Genes: SLC22A5

14. MAR02796, EC 2.3.1.7
   (7Z)-tetradecenoyl-CoA + L-carnitine ⇌ CoA + tetradecenoylcarnitine(7)  (endoplasmic reticulum)
   Genes: CRAT

15. MAR02797
   L-carnitine [cytosol] + tetradecenoylcarnitine(9) [endoplasmic reticulum] ⇌ L-carnitine [endoplasmic reticulum] + tetradecenoylcarnitine(9) [cytosol]
   Genes: SLC22A5

16. MAR02798, EC 2.3.1.7
   5-tetradecenoyl-CoA + L-carnitine ⇌ CoA + tetradecenoylcarnitine(9)  (endoplasmic reticulum)
   Genes: CRAT

17. MAR02799
   L-carnitine [cytosol] + pentadecanoylcarnitine [endoplasmic reticulum] ⇌ L-carnitine [endoplasmic reticulum] + pentadecanoylcarnitine [cytosol]
   Genes: SLC22A5

18. MAR02800, EC 2.3.1.7
   CoA + pentadecanoylcarnitine ⇌ L-carnitine + pentadecanoyl-CoA  (endoplasmic reticulum)
   Genes: CRAT

19. MAR02801
   L-carnitine [cytosol] + L-palmitoylcarnitine [endoplasmic reticulum] ⇌ L-carnitine [endoplasmic reticulum] + L-palmitoylcarnitine [cytosol]
   Genes: SLC22A5
   Evidence: PMID 14598172, 18406340, 6361812, 8132483, 1735445, 1988962, 2351134, 2355017, 7892212, 9399886

20. palmitoyl-CoA:L-carnitine O-palmitoyltransferase, EC 2.3.1.7
   CoA + L-palmitoylcarnitine ⇌ L-carnitine + palmitoyl-CoA  (endoplasmic reticulum)
   Genes: CRAT
   Evidence: PMID 1735445, 1988962, 2355017, 6361812, 7892212, 7711730

21. MAR02805
   hexadecenoylcarnitine(9) [endoplasmic reticulum] + L-carnitine [cytosol] ⇌ hexadecenoylcarnitine(9) [cytosol] + L-carnitine [endoplasmic reticulum]
   Genes: SLC22A5

22. MAR02806, EC 2.3.1.7
   7-hexadecenoyl-CoA + L-carnitine ⇌ CoA + hexadecenoylcarnitine(9)  (endoplasmic reticulum)
   Genes: CRAT

23. MAR02807
   L-carnitine [cytosol] + palmitoleoyl-carnitine [endoplasmic reticulum] ⇌ L-carnitine [endoplasmic reticulum] + palmitoleoyl-carnitine [cytosol]
   Genes: SLC22A5
   Evidence: PMID 14598172, 18406340, 6361812, 8132483, 1735445, 1988962, 2351134, 2355017, 7892212

24. palmitoyl-CoA:L-carnitine O-palmitoyltransferase, EC 2.3.1.7
   CoA + palmitoleoyl-carnitine ⇌ L-carnitine + palmitoleoyl-CoA  (endoplasmic reticulum)
   Genes: CRAT
   Evidence: PMID 1735445, 1988962, 2355017, 6361812, 7892212

25. MAR02811
   heptadecanoylcarnitine [endoplasmic reticulum] + L-carnitine [cytosol] ⇌ heptadecanoylcarnitine [cytosol] + L-carnitine [endoplasmic reticulum]
   Genes: SLC22A5

26. MAR02812, EC 2.3.1.7
   CoA + heptadecanoylcarnitine ⇌ heptadecanoyl-CoA + L-carnitine  (endoplasmic reticulum)
   Genes: CRAT

27. MAR02813
   heptadecenoylcarnitine(7) [endoplasmic reticulum] + L-carnitine [cytosol] ⇌ heptadecenoylcarnitine(7) [cytosol] + L-carnitine [endoplasmic reticulum]
   Genes: SLC22A5

28. MAR02814, EC 2.3.1.7
   (10Z)-heptadecenoyl-CoA + L-carnitine ⇌ CoA + heptadecenoylcarnitine(7)  (endoplasmic reticulum)
   Genes: CRAT

29. MAR02815
   heptadecenoylcarnitine(8) [endoplasmic reticulum] + L-carnitine [cytosol] ⇌ heptadecenoylcarnitine(8) [cytosol] + L-carnitine [endoplasmic reticulum]
   Genes: SLC22A5

30. MAR02816, EC 2.3.1.7
   9-heptadecenoyl-CoA + L-carnitine ⇌ CoA + heptadecenoylcarnitine(8)  (endoplasmic reticulum)
   Genes: CRAT

31. MAR02817
   L-carnitine [cytosol] + stearoylcarnitine [endoplasmic reticulum] ⇌ L-carnitine [endoplasmic reticulum] + stearoylcarnitine [cytosol]
   Genes: SLC22A5

32. MAR02819, EC 2.3.1.7
   CoA + stearoylcarnitine ⇌ L-carnitine + stearoyl-CoA  (endoplasmic reticulum)
   Genes: CRAT

33. MAR02821
   L-carnitine [cytosol] + octadecenoylcarnitine(5) [endoplasmic reticulum] ⇌ L-carnitine [endoplasmic reticulum] + octadecenoylcarnitine(5) [cytosol]
   Genes: SLC22A5

34. MAR02822, EC 2.3.1.7
   (13Z)-octadecenoyl-CoA + L-carnitine ⇌ CoA + octadecenoylcarnitine(5)  (endoplasmic reticulum)
   Genes: CRAT

35. MAR02823
   L-carnitine [cytosol] + octadecenoylcarnitine(7) [endoplasmic reticulum] ⇌ L-carnitine [endoplasmic reticulum] + octadecenoylcarnitine(7) [cytosol]
   Genes: SLC22A5

36. MAR02824, EC 2.3.1.7
   CoA + octadecenoylcarnitine(7) ⇌ cis-vaccenoyl-CoA + L-carnitine  (endoplasmic reticulum)
   Genes: CRAT

37. MAR02825
   L-carnitine [endoplasmic reticulum] + L-oleoylcarnitine [cytosol] → L-carnitine [cytosol] + L-oleoylcarnitine [endoplasmic reticulum]
   Genes: SLC22A5
   Evidence: PMID 14598172, 18406340, 6361812, 8132483, 1735445, 1988962, 2351134, 2355017, 7892212

38. MAR02831
   L-carnitine [cytosol] + octadecenoylcarnitine(11) [endoplasmic reticulum] ⇌ L-carnitine [endoplasmic reticulum] + octadecenoylcarnitine(11) [cytosol]
   Genes: SLC22A5

39. MAR02827, EC 2.3.1.7
   CoA + L-oleoylcarnitine ⇌ L-carnitine + oleoyl-CoA  (endoplasmic reticulum)
   Genes: CRAT
   Evidence: PMID 1735445, 1988962, 2355017, 6361812, 7892212

40. MAR02829
   (9E)-octadecenoylcarnitine [cytosol] + L-carnitine [endoplasmic reticulum] → (9E)-octadecenoylcarnitine [endoplasmic reticulum] + L-carnitine [cytosol]
   Genes: SLC22A5

41. MAR02830, EC 2.3.1.7
   (9E)-octadecenoylcarnitine + CoA → (9E)-octadecenoyl-CoA + L-carnitine  (endoplasmic reticulum)
   Genes: CRAT

42. MAR02832, EC 2.3.1.7
   (7Z)-octadecenoyl-CoA + L-carnitine ⇌ CoA + octadecenoylcarnitine(11)  (endoplasmic reticulum)
   Genes: CRAT

43. MAR02833
   (6Z,9Z)-octadecadienoylcarnitine [cytosol] + L-carnitine [endoplasmic reticulum] → (6Z,9Z)-octadecadienoylcarnitine [endoplasmic reticulum] + L-carnitine [cytosol]
   Genes: SLC22A5

44. MAR02834, EC 2.3.1.7
   (6Z,9Z)-octadecadienoylcarnitine + CoA → (6Z,9Z)-octadecadienoyl-CoA + L-carnitine  (endoplasmic reticulum)
   Genes: CRAT

45. MAR02835
   L-carnitine [cytosol] + nonadecanoylcarnitine [endoplasmic reticulum] ⇌ L-carnitine [endoplasmic reticulum] + nonadecanoylcarnitine [cytosol]
   Genes: SLC22A5

46. MAR02836, EC 2.3.1.7
   CoA + nonadecanoylcarnitine ⇌ L-carnitine + nonadecanoyl-CoA  (endoplasmic reticulum)
   Genes: CRAT

47. MAR02837
   eicosanoylcarnitine [endoplasmic reticulum] + L-carnitine [cytosol] ⇌ eicosanoylcarnitine [cytosol] + L-carnitine [endoplasmic reticulum]
   Genes: SLC22A5

48. MAR02838, EC 2.3.1.7
   CoA + eicosanoylcarnitine ⇌ eicosanoyl-CoA + L-carnitine  (endoplasmic reticulum)
   Genes: CRAT

49. MAR02839
   eicosenoylcarnitine(9) [endoplasmic reticulum] + L-carnitine [cytosol] ⇌ eicosenoylcarnitine(9) [cytosol] + L-carnitine [endoplasmic reticulum]
   Genes: SLC22A5

50. MAR02840, EC 2.3.1.7
   (11Z)-eicosenoyl-CoA + L-carnitine ⇌ CoA + eicosenoylcarnitine(9)  (endoplasmic reticulum)
   Genes: CRAT

51. MAR02841
   eicosenoylcarnitine(11) [endoplasmic reticulum] + L-carnitine [cytosol] ⇌ eicosenoylcarnitine(11) [cytosol] + L-carnitine [endoplasmic reticulum]
   Genes: SLC22A5

52. MAR02842, EC 2.3.1.7
   9-eicosenoyl-CoA + L-carnitine ⇌ CoA + eicosenoylcarnitine(11)  (endoplasmic reticulum)
   Genes: CRAT

53. MAR02843
   eicosenoylcarnitine(7) [endoplasmic reticulum] + L-carnitine [cytosol] ⇌ eicosenoylcarnitine(7) [cytosol] + L-carnitine [endoplasmic reticulum]
   Genes: SLC22A5

54. MAR02844, EC 2.3.1.7
   (13Z)-eicosenoyl-CoA + L-carnitine ⇌ CoA + eicosenoylcarnitine(7)  (endoplasmic reticulum)
   Genes: CRAT

55. MAR02845
   (8Z,11Z)-eicosadienoylcarnitine [cytosol] + L-carnitine [endoplasmic reticulum] ⇌ (8Z,11Z)-eicosadienoylcarnitine [endoplasmic reticulum] + L-carnitine [cytosol]
   Genes: SLC22A5

56. MAR02846, EC 2.3.1.7
   (8Z,11Z)-eicosadienoyl-CoA + L-carnitine ⇌ (8Z,11Z)-eicosadienoylcarnitine + CoA  (endoplasmic reticulum)
   Genes: CRAT

57. MAR02847
   (5Z,8Z,11Z)-eicosatrienoylcarnitine [cytosol] + L-carnitine [endoplasmic reticulum] ⇌ (5Z,8Z,11Z)-eicosatrienoylcarnitine [endoplasmic reticulum] + L-carnitine [cytosol]
   Genes: SLC22A5

58. MAR02848, EC 2.3.1.7
   (5Z,8Z,11Z)-eicosatrienoyl-CoA + L-carnitine ⇌ (5Z,8Z,11Z)-eicosatrienoylcarnitine + CoA  (endoplasmic reticulum)
   Genes: CRAT

59. MAR02849
   heneicosanoylcarnitine [endoplasmic reticulum] + L-carnitine [cytosol] ⇌ heneicosanoylcarnitine [cytosol] + L-carnitine [endoplasmic reticulum]
   Genes: SLC22A5

60. MAR02850, EC 2.3.1.7
   CoA + heneicosanoylcarnitine ⇌ heneicosanoyl-CoA + L-carnitine  (endoplasmic reticulum)
   Genes: CRAT

61. MAR02851
   docosanoylcarnitine [endoplasmic reticulum] + L-carnitine [cytosol] ⇌ docosanoylcarnitine [cytosol] + L-carnitine [endoplasmic reticulum]
   Genes: SLC22A5

62. MAR02852, EC 2.3.1.7
   CoA + docosanoylcarnitine ⇌ docosanoyl-CoA + L-carnitine  (endoplasmic reticulum)
   Genes: CRAT

63. MAR02853
   docosenoylcarnitine [endoplasmic reticulum] + L-carnitine [cytosol] ⇌ docosenoylcarnitine [cytosol] + L-carnitine [endoplasmic reticulum]
   Genes: SLC22A5

64. MAR02854, EC 2.3.1.7
   (13Z)-docosenoyl-CoA + L-carnitine ⇌ CoA + docosenoylcarnitine  (endoplasmic reticulum)
   Genes: CRAT

65. MAR02855
   docosenoylcarnitine(11) [endoplasmic reticulum] + L-carnitine [cytosol] ⇌ docosenoylcarnitine(11) [cytosol] + L-carnitine [endoplasmic reticulum]
   Genes: SLC22A5

66. MAR02856, EC 2.3.1.7
   (11Z)-docosenoyl-CoA + L-carnitine ⇌ CoA + docosenoylcarnitine(11)  (endoplasmic reticulum)
   Genes: CRAT

67. MAR02857
   L-carnitine [cytosol] + octadecatrienoylcarnitine [endoplasmic reticulum] ⇌ L-carnitine [endoplasmic reticulum] + octadecatrienoylcarnitine [cytosol]
   Genes: SLC22A5

68. MAR02859, EC 2.3.1.7
   CoA + octadecatrienoylcarnitine ⇌ L-carnitine + linolenoyl-CoA  (endoplasmic reticulum)
   Genes: CRAT

69. MAR02861
   (6Z,9Z,12Z,15Z)-octadecatetraenoylcarnitine [cytosol] + L-carnitine [endoplasmic reticulum] ⇌ (6Z,9Z,12Z,15Z)-octadecatetraenoylcarnitine [endoplasmic reticulum] + L-carnitine [cytosol]
   Genes: SLC22A5

70. MAR02862, EC 2.3.1.7
   (6Z,9Z,12Z,15Z)-octadecatetraenoyl-CoA + L-carnitine ⇌ (6Z,9Z,12Z,15Z)-octadecatetraenoylcarnitine + CoA  (endoplasmic reticulum)
   Genes: CRAT

71. MAR02863
   (8Z,11Z,14Z,17Z)-eicosatetraenoylcarnitine [cytosol] + L-carnitine [endoplasmic reticulum] ⇌ (8Z,11Z,14Z,17Z)-eicosatetraenoylcarnitine [endoplasmic reticulum] + L-carnitine [cytosol]
   Genes: SLC22A5

72. MAR02864, EC 2.3.1.7
   (8Z,11Z,14Z,17Z)-eicosatetraenoyl-CoA + L-carnitine ⇌ (8Z,11Z,14Z,17Z)-eicosatetraenoylcarnitine + CoA  (endoplasmic reticulum)
   Genes: CRAT

73. MAR02865
   (5Z,8Z,11Z,14Z,17Z)-eicosapentaenoylcarnitine [cytosol] + L-carnitine [endoplasmic reticulum] ⇌ (5Z,8Z,11Z,14Z,17Z)-eicosapentaenoylcarnitine [endoplasmic reticulum] + L-carnitine [cytosol]
   Genes: SLC22A5

74. MAR02866, EC 2.3.1.7
   (5Z,8Z,11Z,14Z,17Z)-eicosapentaenoyl-CoA + L-carnitine ⇌ (5Z,8Z,11Z,14Z,17Z)-eicosapentaenoylcarnitine + CoA  (endoplasmic reticulum)
   Genes: CRAT

75. MAR02867
   (7Z,10Z,13Z,16Z,19Z)-docosapentaenoylcarnitine [cytosol] + L-carnitine [endoplasmic reticulum] ⇌ (7Z,10Z,13Z,16Z,19Z)-docosapentaenoylcarnitine [endoplasmic reticulum] + L-carnitine [cytosol]
   Genes: SLC22A5

76. MAR02868, EC 2.3.1.7
   (7Z,10Z,13Z,16Z,19Z)-docosapentaenoyl-CoA + L-carnitine ⇌ (7Z,10Z,13Z,16Z,19Z)-docosapentaenoylcarnitine + CoA  (endoplasmic reticulum)
   Genes: CRAT

77. MAR02869
   docosahexaenoylcarnitine [endoplasmic reticulum] + L-carnitine [cytosol] ⇌ docosahexaenoylcarnitine [cytosol] + L-carnitine [endoplasmic reticulum]
   Genes: SLC22A5

78. MAR02870, EC 2.3.1.7
   (4Z,7Z,10Z,13Z,16Z,19Z)-docosahexaenoyl-CoA + L-carnitine ⇌ CoA + docosahexaenoylcarnitine  (endoplasmic reticulum)
   Genes: CRAT

79. MAR02871
   (11Z,14Z,17Z)-eicosatrienoylcarnitine [cytosol] + L-carnitine [endoplasmic reticulum] ⇌ (11Z,14Z,17Z)-eicosatrienoylcarnitine [endoplasmic reticulum] + L-carnitine [cytosol]
   Genes: SLC22A5

80. MAR02872, EC 2.3.1.7
   (11Z,14Z,17Z)-eicosatrienoyl-CoA + L-carnitine ⇌ (11Z,14Z,17Z)-eicosatrienoylcarnitine + CoA  (endoplasmic reticulum)
   Genes: CRAT

81. MAR02873
   13,16,19-docosatrienoylcarnitine [cytosol] + L-carnitine [endoplasmic reticulum] ⇌ 13,16,19-docosatrienoylcarnitine [endoplasmic reticulum] + L-carnitine [cytosol]
   Genes: SLC22A5

82. MAR02874, EC 2.3.1.7
   13,16,19-docosatrienoyl-CoA + L-carnitine ⇌ 13,16,19-docosatrienoylcarnitine + CoA  (endoplasmic reticulum)
   Genes: CRAT

83. MAR02875
   10,13,16,19-docosatetraenoylcarnitine [cytosol] + L-carnitine [endoplasmic reticulum] ⇌ 10,13,16,19-docosatetraenoylcarnitine [endoplasmic reticulum] + L-carnitine [cytosol]
   Genes: SLC22A5

84. MAR02876, EC 2.3.1.7
   10,13,16,19-docosatetraenoyl-CoA + L-carnitine ⇌ 10,13,16,19-docosatetraenoylcarnitine + CoA  (endoplasmic reticulum)
   Genes: CRAT

85. MAR02878
   12,15,18,21-tetracosatetraenoylcarnitine [cytosol] + L-carnitine [endoplasmic reticulum] ⇌ 12,15,18,21-tetracosatetraenoylcarnitine [endoplasmic reticulum] + L-carnitine [cytosol]
   Genes: SLC22A5

86. MAR02879, EC 2.3.1.7
   12,15,18,21-tetracosatetraenoyl-CoA + L-carnitine ⇌ 12,15,18,21-tetracosatetraenoylcarnitine + CoA  (endoplasmic reticulum)
   Genes: CRAT

87. MAR02880
   L-carnitine [cytosol] + linoleic-carnitine [endoplasmic reticulum] ⇌ L-carnitine [endoplasmic reticulum] + linoleic-carnitine [cytosol]
   Genes: SLC22A5

88. palmitoyl-CoA:L-carnitine O-palmitoyltransferase, EC 2.3.1.7
   CoA + linoleic-carnitine ⇌ L-carnitine + linoleoyl-CoA  (endoplasmic reticulum)
   Genes: CRAT

89. MAR02884
   gamma-linolenoylcarnitine [endoplasmic reticulum] + L-carnitine [cytosol] ⇌ gamma-linolenoylcarnitine [cytosol] + L-carnitine [endoplasmic reticulum]
   Genes: SLC22A5

90. MAR02886, EC 2.3.1.7
   CoA + gamma-linolenoylcarnitine ⇌ gamma-linolenoyl-CoA + L-carnitine  (endoplasmic reticulum)
   Genes: CRAT

91. MAR02888
   eicosatrienoylcarnitine [endoplasmic reticulum] + L-carnitine [cytosol] ⇌ eicosatrienoylcarnitine [cytosol] + L-carnitine [endoplasmic reticulum]
   Genes: SLC22A5

92. MAR02890, EC 2.3.1.7
   CoA + eicosatrienoylcarnitine ⇌ dihomo-gamma-linolenoyl-CoA + L-carnitine  (endoplasmic reticulum)
   Genes: CRAT

93. MAR02892
   arachidonyl-carnitine [endoplasmic reticulum] + L-carnitine [cytosol] ⇌ arachidonyl-carnitine [cytosol] + L-carnitine [endoplasmic reticulum]
   Genes: SLC22A5

94. palmitoyl-CoA:L-carnitine O-palmitoyltransferase, EC 2.3.1.7
   arachidonyl-carnitine + CoA ⇌ arachidonyl-CoA + L-carnitine  (endoplasmic reticulum)
   Genes: CRAT

95. MAR02896
   L-carnitine [cytosol] + ocosatetraenoylcarnitine [endoplasmic reticulum] ⇌ L-carnitine [endoplasmic reticulum] + ocosatetraenoylcarnitine [cytosol]
   Genes: SLC22A5

96. MAR02897, EC 2.3.1.7
   (7Z,10Z,13Z,16Z)-docosatetraenoyl-CoA + L-carnitine ⇌ CoA + ocosatetraenoylcarnitine  (endoplasmic reticulum)
   Genes: CRAT

97. MAR02898
   (4Z,7Z,10Z,13Z,16Z)-docosapentaenoylcarnitine [cytosol] + L-carnitine [endoplasmic reticulum] ⇌ (4Z,7Z,10Z,13Z,16Z)-docosapentaenoylcarnitine [endoplasmic reticulum] + L-carnitine [cytosol]
   Genes: SLC22A5

98. MAR02899, EC 2.3.1.7
   (4Z,7Z,10Z,13Z,16Z)-docosapentaenoyl-CoA + L-carnitine ⇌ (4Z,7Z,10Z,13Z,16Z)-docosapentaenoylcarnitine + CoA  (endoplasmic reticulum)
   Genes: CRAT

99. MAR02900
   eicosadienoylcarnitine [endoplasmic reticulum] + L-carnitine [cytosol] ⇌ eicosadienoylcarnitine [cytosol] + L-carnitine [endoplasmic reticulum]
   Genes: SLC22A5

100. MAR02901, EC 2.3.1.7
   (11Z,14Z)-eicosadienoyl-CoA + L-carnitine ⇌ CoA + eicosadienoylcarnitine  (endoplasmic reticulum)
   Genes: CRAT

101. MAR02902
   (13Z,16Z)-docosadienoylcarnitine [cytosol] + L-carnitine [endoplasmic reticulum] ⇌ (13Z,16Z)-docosadienoylcarnitine [endoplasmic reticulum] + L-carnitine [cytosol]
   Genes: SLC22A5

102. MAR02903, EC 2.3.1.7
   (13Z,16Z)-docosadienoyl-CoA + L-carnitine ⇌ (13Z,16Z)-docosadienoylcarnitine + CoA + H+  (endoplasmic reticulum)
   Genes: CRAT

103. MAR02904
   10,13,16-docosatrienoylcarnitine [cytosol] + L-carnitine [endoplasmic reticulum] ⇌ 10,13,16-docosatrienoylcarnitine [endoplasmic reticulum] + L-carnitine [cytosol]
   Genes: SLC22A5

104. MAR02905, EC 2.3.1.7
   10,13,16-docosatrienoyl-CoA + L-carnitine ⇌ 10,13,16-docosatrienoylcarnitine + CoA  (endoplasmic reticulum)
   Genes: CRAT

105. MAR02906, EC 2.3.1.21
   CoA + tricosanoylcarnitine ⇌ L-carnitine + tricosanoyl-CoA  (cytosol)
   Genes: CPT1A or CPT1C or CPT1B

106. MAR02907
   L-carnitine [cytosol] + tricosanoylcarnitine [endoplasmic reticulum] ⇌ L-carnitine [endoplasmic reticulum] + tricosanoylcarnitine [cytosol]
   Genes: SLC22A5

107. MAR02908, EC 2.3.1.7
   CoA + tricosanoylcarnitine ⇌ L-carnitine + tricosanoyl-CoA  (endoplasmic reticulum)
   Genes: CRAT

108. MAR02910
   L-carnitine [cytosol] + tetracosanoylcarnitine [endoplasmic reticulum] ⇌ L-carnitine [endoplasmic reticulum] + tetracosanoylcarnitine [cytosol]
   Genes: SLC22A5

109. MAR02911, EC 2.3.1.7
   CoA + tetracosanoylcarnitine ⇌ L-carnitine + tetracosanoyl-CoA  (endoplasmic reticulum)
   Genes: CRAT

110. MAR02913
   (15Z)-tetracosenoylcarnitine [cytosol] + L-carnitine [endoplasmic reticulum] ⇌ (15Z)-tetracosenoylcarnitine [endoplasmic reticulum] + L-carnitine [cytosol]
   Genes: SLC22A5

111. MAR02914, EC 2.3.1.7
   (15Z)-tetracosenoyl-CoA + L-carnitine ⇌ (15Z)-tetracosenoylcarnitine + CoA  (endoplasmic reticulum)
   Genes: CRAT

112. MAR02909, EC 2.3.1.21
   CoA + tetracosanoylcarnitine ⇌ L-carnitine + tetracosanoyl-CoA  (cytosol)
   Genes: CPT1A or CPT1C or CPT1B

113. MAR02912, EC 2.3.1.21
   (15Z)-tetracosenoyl-CoA + L-carnitine ⇌ (15Z)-tetracosenoylcarnitine + CoA  (cytosol)
   Genes: CPT1A or CPT1C or CPT1B

114. MAR02915, EC 2.3.1.21
   CoA + hexacosanoylcarnitine ⇌ hexacosanoyl-CoA + L-carnitine  (cytosol)
   Genes: CPT1A or CPT1C or CPT1B

115. MAR02916
   hexacosanoylcarnitine [endoplasmic reticulum] + L-carnitine [cytosol] ⇌ hexacosanoylcarnitine [cytosol] + L-carnitine [endoplasmic reticulum]
   Genes: SLC22A5

116. MAR02917, EC 2.3.1.7
   CoA + hexacosanoylcarnitine ⇌ hexacosanoyl-CoA + L-carnitine  (endoplasmic reticulum)
   Genes: CRAT

117. MAR02919
   hexacosenoylcarnitine [endoplasmic reticulum] + L-carnitine [cytosol] ⇌ hexacosenoylcarnitine [cytosol] + L-carnitine [endoplasmic reticulum]
   Genes: SLC22A5

118. MAR02918, EC 2.3.1.21
   CoA + hexacosenoylcarnitine ⇌ hexacosenoyl-CoA + L-carnitine  (cytosol)
   Genes: CPT1A or CPT1C or CPT1B

119. MAR02921, EC 2.3.1.21
   (9Z,12Z,15Z,18Z,21Z)-tetracosapentaenoyl-CoA + L-carnitine ⇌ (9Z,12Z,15Z,18Z,21Z)-tetracosapentaenoylcarnitine + CoA  (cytosol)
   Genes: CPT1A or CPT1C or CPT1B

120. MAR02922
   (9Z,12Z,15Z,18Z,21Z)-tetracosapentaenoylcarnitine [cytosol] + L-carnitine [endoplasmic reticulum] ⇌ (9Z,12Z,15Z,18Z,21Z)-tetracosapentaenoylcarnitine [endoplasmic reticulum] + L-carnitine [cytosol]
   Genes: SLC22A5

121. MAR02923, EC 2.3.1.7
   (9Z,12Z,15Z,18Z,21Z)-tetracosapentaenoyl-CoA + L-carnitine ⇌ (9Z,12Z,15Z,18Z,21Z)-tetracosapentaenoylcarnitine + CoA  (endoplasmic reticulum)
   Genes: CRAT

122. MAR02924, EC 2.3.1.21
   (9Z,12Z,15Z,18Z)-tetracosatetraenoyl-CoA + L-carnitine ⇌ (9Z,12Z,15Z,18Z)-tetracosatetraenoylcarnitine + CoA  (cytosol)
   Genes: CPT1A or CPT1C or CPT1B

123. MAR02925
   (9Z,12Z,15Z,18Z)-tetracosatetraenoylcarnitine [cytosol] + L-carnitine [endoplasmic reticulum] ⇌ (9Z,12Z,15Z,18Z)-tetracosatetraenoylcarnitine [endoplasmic reticulum] + L-carnitine [cytosol]
   Genes: SLC22A5

124. MAR02926, EC 2.3.1.7
   (9Z,12Z,15Z,18Z)-tetracosatetraenoyl-CoA + L-carnitine ⇌ (9Z,12Z,15Z,18Z)-tetracosatetraenoylcarnitine + CoA  (endoplasmic reticulum)
   Genes: CRAT

125. MAR02927, EC 2.3.1.21
   (6Z,9Z,12Z,15Z,18Z)-tetracosapentaenoyl-CoA + L-carnitine ⇌ (6Z,9Z,12Z,15Z,18Z)-tetracosapentaenoylcarnitine + CoA  (cytosol)
   Genes: CPT1A or CPT1C or CPT1B

126. MAR02928
   (6Z,9Z,12Z,15Z,18Z)-tetracosapentaenoylcarnitine [cytosol] + L-carnitine [endoplasmic reticulum] ⇌ (6Z,9Z,12Z,15Z,18Z)-tetracosapentaenoylcarnitine [endoplasmic reticulum] + L-carnitine [cytosol]
   Genes: SLC22A5

127. MAR02929, EC 2.3.1.7
   (6Z,9Z,12Z,15Z,18Z)-tetracosapentaenoyl-CoA + L-carnitine ⇌ (6Z,9Z,12Z,15Z,18Z)-tetracosapentaenoylcarnitine + CoA  (endoplasmic reticulum)
   Genes: CRAT

128. MAR02930, EC 2.3.1.21
   (6Z,9Z,12Z,15Z,18Z,21Z)-tetracosahexaenoyl-CoA + L-carnitine ⇌ (6Z,9Z,12Z,15Z,18Z,21Z)-tetracosahexaenoylcarnitine + CoA  (cytosol)
   Genes: CPT1A or CPT1C or CPT1B

129. MAR02931
   (6Z,9Z,12Z,15Z,18Z,21Z)-tetracosahexaenoylcarnitine [cytosol] + L-carnitine [endoplasmic reticulum] ⇌ (6Z,9Z,12Z,15Z,18Z,21Z)-tetracosahexaenoylcarnitine [endoplasmic reticulum] + L-carnitine [cytosol]
   Genes: SLC22A5

130. MAR02932, EC 2.3.1.7
   (6Z,9Z,12Z,15Z,18Z,21Z)-tetracosahexaenoyl-CoA + L-carnitine ⇌ (6Z,9Z,12Z,15Z,18Z,21Z)-tetracosahexaenoylcarnitine + CoA  (endoplasmic reticulum)
   Genes: CRAT

131. MAR02920, EC 2.3.1.7
   CoA + hexacosenoylcarnitine ⇌ hexacosenoyl-CoA + L-carnitine  (endoplasmic reticulum)
   Genes: CRAT